Beta oxidation of unsaturated fatty acids (n-9) (peroxisomal) in Homo sapiens
Subsystem of ecModel_batch (SysBioChalmers/EnzymeConstrained_humanModels), a genome-scale metabolic model of Homo sapiens. It holds 58 reactions and 9 genes.

1. (arm)
   hexacosenoyl-CoA + O2 -> pmet_HMR_3326  (peroxisome)
   Genes: ACOX3 or ACOX1

2. (No1)
   12.8601 prot_O15254 [extracellular] + pmet_HMR_3326 [peroxisome] -> H2O2 [peroxisome] + trans,cis-2,17-hexacosadienoyl-CoA [peroxisome]
   Genes: ACOX3

3. (No1)
   H2O [peroxisome] + trans,cis-2,17-hexacosadienoyl-CoA [peroxisome] + 1.5288e-07 prot_P40939 [extracellular] + 1.5288e-07 prot_Q08426 [extracellular] + 1.5288e-07 prot_O75521 [extracellular] + 1.5288e-07 prot_P42126 [extracellular] -> 3(S)-hydroxy-hexacosenoyl-CoA [peroxisome]
   Genes: HADHA and EHHADH and ECI1 and ECI2

4. (No1)
   3(S)-hydroxy-hexacosenoyl-CoA [peroxisome] + NAD+ [peroxisome] + 1.5288e-07 prot_Q08426 [extracellular] + 1.5288e-07 prot_P09110 [extracellular] + 1.5288e-07 prot_P51659 [extracellular] -> 3-oxo-hexacosenoyl-CoA [peroxisome] + H+ [peroxisome] + NADH [peroxisome]
   Genes: ACAA1 and EHHADH and HSD17B4

5. (No1)
   3-oxo-hexacosenoyl-CoA [peroxisome] + CoA [peroxisome] + 1.8769e-05 prot_P09110 [extracellular] + 1.8769e-05 prot_Q9ULV0 [extracellular] -> (15Z)-tetracosenoyl-CoA [peroxisome] + acetyl-CoA [peroxisome]
   Genes: ACAA1 and MYO5B

6. (arm)
   (15Z)-tetracosenoyl-CoA + O2 -> pmet_HMR_3330  (peroxisome)
   Genes: ACOX3 or ACOX1

7. (No1)
   12.8601 prot_O15254 [extracellular] + pmet_HMR_3330 [peroxisome] -> H2O2 [peroxisome] + trans,cis-2,15-tetracosadienoyl-CoA [peroxisome]
   Genes: ACOX3

8. (No1)
   H2O [peroxisome] + trans,cis-2,15-tetracosadienoyl-CoA [peroxisome] + 1.5288e-07 prot_P40939 [extracellular] + 1.5288e-07 prot_Q08426 [extracellular] + 1.5288e-07 prot_O75521 [extracellular] + 1.5288e-07 prot_P42126 [extracellular] -> 3(S)-hydroxy-cis-15-tetracosaenoyl-CoA [peroxisome]
   Genes: HADHA and EHHADH and ECI1 and ECI2

9. (No1)
   3(S)-hydroxy-cis-15-tetracosaenoyl-CoA [peroxisome] + NAD+ [peroxisome] + 1.5288e-07 prot_Q08426 [extracellular] + 1.5288e-07 prot_P09110 [extracellular] + 1.5288e-07 prot_P51659 [extracellular] -> 3-oxo-cis-15-tetracosaenoyl-CoA [peroxisome] + H+ [peroxisome] + NADH [peroxisome]
   Genes: ACAA1 and EHHADH and HSD17B4

10. (No1)
   3-oxo-cis-15-tetracosaenoyl-CoA [peroxisome] + CoA [peroxisome] + 1.8769e-05 prot_P09110 [extracellular] + 1.8769e-05 prot_Q9ULV0 [extracellular] -> (13Z)-docosenoyl-CoA [peroxisome] + acetyl-CoA [peroxisome]
   Genes: ACAA1 and MYO5B

11. (arm)
   (13Z)-docosenoyl-CoA + O2 -> pmet_HMR_3334  (peroxisome)
   Genes: ACOX3 or ACOX1

12. (No1)
   12.8601 prot_O15254 [extracellular] + pmet_HMR_3334 [peroxisome] -> H2O2 [peroxisome] + trans,cis-2,13-docosadienoyl-CoA [peroxisome]
   Genes: ACOX3

13. (No1)
   H2O [peroxisome] + trans,cis-2,13-docosadienoyl-CoA [peroxisome] + 1.5288e-07 prot_P40939 [extracellular] + 1.5288e-07 prot_Q08426 [extracellular] + 1.5288e-07 prot_O75521 [extracellular] + 1.5288e-07 prot_P42126 [extracellular] -> 3(S)-hydroxy-13-cis-docosenoyl-CoA [peroxisome]
   Genes: HADHA and EHHADH and ECI1 and ECI2

14. (No1)
   3(S)-hydroxy-13-cis-docosenoyl-CoA [peroxisome] + NAD+ [peroxisome] + 1.5288e-07 prot_Q08426 [extracellular] + 1.5288e-07 prot_P09110 [extracellular] + 1.5288e-07 prot_P51659 [extracellular] -> 3-oxo-13cis-docosenoyl-CoA [peroxisome] + H+ [peroxisome] + NADH [peroxisome]
   Genes: ACAA1 and EHHADH and HSD17B4

15. (No1)
   3-oxo-13cis-docosenoyl-CoA [peroxisome] + CoA [peroxisome] + 1.8769e-05 prot_P09110 [extracellular] + 1.8769e-05 prot_Q9ULV0 [extracellular] -> (11Z)-eicosenoyl-CoA [peroxisome] + acetyl-CoA [peroxisome]
   Genes: ACAA1 and MYO5B

16. (arm)
   (11Z)-eicosenoyl-CoA + O2 -> pmet_HMR_3338  (peroxisome)
   Genes: ACOX3 or ACOX1

17. (No1)
   12.8601 prot_O15254 [extracellular] + pmet_HMR_3338 [peroxisome] -> H2O2 [peroxisome] + trans,cis-2,11-eicosadienoyl-CoA [peroxisome]
   Genes: ACOX3

18. (No1)
   H2O [peroxisome] + trans,cis-2,11-eicosadienoyl-CoA [peroxisome] + 1.5288e-07 prot_P40939 [extracellular] + 1.5288e-07 prot_Q08426 [extracellular] + 1.5288e-07 prot_O75521 [extracellular] + 1.5288e-07 prot_P42126 [extracellular] -> 3(S)-hydroxy-11-cis-eicosenoyl-CoA [peroxisome]
   Genes: HADHA and EHHADH and ECI1 and ECI2

19. (No1)
   3(S)-hydroxy-11-cis-eicosenoyl-CoA [peroxisome] + NAD+ [peroxisome] + 1.5288e-07 prot_Q08426 [extracellular] + 1.5288e-07 prot_P09110 [extracellular] + 1.5288e-07 prot_P51659 [extracellular] -> 3-oxo-11-cis-eicosenoyl-CoA [peroxisome] + H+ [peroxisome] + NADH [peroxisome]
   Genes: ACAA1 and EHHADH and HSD17B4

20. (No1)
   3-oxo-11-cis-eicosenoyl-CoA [peroxisome] + CoA [peroxisome] + 1.8769e-05 prot_P09110 [extracellular] + 1.8769e-05 prot_Q9ULV0 [extracellular] -> acetyl-CoA [peroxisome] + oleoyl-CoA [peroxisome]
   Genes: ACAA1 and MYO5B

21. (arm)
   O2 + oleoyl-CoA -> pmet_HMR_3342  (peroxisome)
   Genes: ACOX3 or ACOX1

22. (No1)
   12.8601 prot_O15254 [extracellular] + pmet_HMR_3342 [peroxisome] -> H2O2 [peroxisome] + trans,cis-octadeca-2,9-dienoyl-CoA [peroxisome]
   Genes: ACOX3

23. (No1)
   H2O [peroxisome] + trans,cis-octadeca-2,9-dienoyl-CoA [peroxisome] + 1.5288e-07 prot_P40939 [extracellular] + 1.5288e-07 prot_Q08426 [extracellular] + 1.5288e-07 prot_O75521 [extracellular] + 1.5288e-07 prot_P42126 [extracellular] -> (S)-3-hydroxyoleyleoyl-CoA [peroxisome]
   Genes: HADHA and EHHADH and ECI1 and ECI2

24. (No1)
   (S)-3-hydroxyoleyleoyl-CoA [peroxisome] + NAD+ [peroxisome] + 1.5288e-07 prot_Q08426 [extracellular] + 1.5288e-07 prot_P09110 [extracellular] + 1.5288e-07 prot_P51659 [extracellular] -> 3-oxooleoyl-CoA [peroxisome] + H+ [peroxisome] + NADH [peroxisome]
   Genes: ACAA1 and EHHADH and HSD17B4

25. (No1)
   3-oxooleoyl-CoA [peroxisome] + CoA [peroxisome] + 1.8769e-05 prot_P09110 [extracellular] + 1.8769e-05 prot_Q9ULV0 [extracellular] -> 7-hexadecenoyl-CoA [peroxisome] + acetyl-CoA [peroxisome]
   Genes: ACAA1 and MYO5B

26. (arm)
   7-hexadecenoyl-CoA + O2 -> pmet_HMR_3346  (peroxisome)
   Genes: ACOX3 or ACOX1

27. (No1)
   12.8601 prot_O15254 [extracellular] + pmet_HMR_3346 [peroxisome] -> H2O2 [peroxisome] + trans,cis-hexadeca-2,7-dienoyl-CoA [peroxisome]
   Genes: ACOX3

28. (No1)
   H2O [peroxisome] + trans,cis-hexadeca-2,7-dienoyl-CoA [peroxisome] + 1.5288e-07 prot_P40939 [extracellular] + 1.5288e-07 prot_Q08426 [extracellular] + 1.5288e-07 prot_O75521 [extracellular] + 1.5288e-07 prot_P42126 [extracellular] -> (S)-3-hydroxy-7-hexadecenoyl-CoA [peroxisome]
   Genes: HADHA and EHHADH and ECI1 and ECI2

29. (No1)
   (S)-3-hydroxy-7-hexadecenoyl-CoA [peroxisome] + NAD+ [peroxisome] + 1.5288e-07 prot_Q08426 [extracellular] + 1.5288e-07 prot_P09110 [extracellular] + 1.5288e-07 prot_P51659 [extracellular] -> 3-oxo-7-hexadecenoyl-CoA [peroxisome] + H+ [peroxisome] + NADH [peroxisome]
   Genes: ACAA1 and EHHADH and HSD17B4

30. (No1)
   3-oxo-7-hexadecenoyl-CoA [peroxisome] + CoA [peroxisome] + 1.8769e-05 prot_P09110 [extracellular] + 1.8769e-05 prot_Q9ULV0 [extracellular] -> 5-tetradecenoyl-CoA [peroxisome] + acetyl-CoA [peroxisome]
   Genes: ACAA1 and MYO5B

31. (arm)
   5-tetradecenoyl-CoA + O2 -> pmet_HMR_3350  (peroxisome)
   Genes: ACOX3 or ACOX1

32. (No1)
   12.8601 prot_O15254 [extracellular] + pmet_HMR_3350 [peroxisome] -> H2O2 [peroxisome] + trans,cis-myristo-2,5-dienoyl-CoA [peroxisome]
   Genes: ACOX3

33. (No1)
   H2O [peroxisome] + trans,cis-myristo-2,5-dienoyl-CoA [peroxisome] + 1.5288e-07 prot_P40939 [extracellular] + 1.5288e-07 prot_Q08426 [extracellular] + 1.5288e-07 prot_O75521 [extracellular] + 1.5288e-07 prot_P42126 [extracellular] -> cis-(3S)-hydroxytetradec-5-enoyl-CoA [peroxisome]
   Genes: HADHA and EHHADH and ECI1 and ECI2

34. (No1)
   cis-(3S)-hydroxytetradec-5-enoyl-CoA [peroxisome] + NAD+ [peroxisome] + 1.5288e-07 prot_Q08426 [extracellular] + 1.5288e-07 prot_P09110 [extracellular] + 1.5288e-07 prot_P51659 [extracellular] -> 3-oxomyrist-5-enoyl-CoA [peroxisome] + H+ [peroxisome] + NADH [peroxisome]
   Genes: ACAA1 and EHHADH and HSD17B4

35. (No1)
   3-oxomyrist-5-enoyl-CoA [peroxisome] + CoA [peroxisome] + 1.8769e-05 prot_P09110 [extracellular] + 1.8769e-05 prot_Q9ULV0 [extracellular] -> (3Z)-dodecenoyl-CoA [peroxisome] + acetyl-CoA [peroxisome]
   Genes: ACAA1 and MYO5B

36. (reversible) (No1)
   (3Z)-dodecenoyl-CoA [peroxisome] + 1.5288e-07 prot_P40939 [extracellular] + 1.5288e-07 prot_Q08426 [extracellular] + 1.5288e-07 prot_O75521 [extracellular] + 1.5288e-07 prot_P42126 [extracellular] -> (2E)-dodecenoyl-CoA [peroxisome]
   Genes: HADHA and EHHADH and ECI1 and ECI2

37. (No1)
   (2E)-dodecenoyl-CoA [peroxisome] + 1.5288e-07 prot_P40939 [extracellular] + 1.5288e-07 prot_Q08426 [extracellular] + 1.5288e-07 prot_O75521 [extracellular] + 1.5288e-07 prot_P42126 [extracellular] -> (3Z)-dodecenoyl-CoA [peroxisome]
   Genes: HADHA and EHHADH and ECI1 and ECI2

38. (No1)
   (2E)-dodecenoyl-CoA [peroxisome] + 1.5288e-07 prot_P40939 [extracellular] + 1.5288e-07 prot_Q08426 [extracellular] + 1.5288e-07 prot_O75521 [extracellular] + 1.5288e-07 prot_P42126 [extracellular] -> (5Z)-dodecenoyl-CoA [peroxisome]
   Genes: HADHA and EHHADH and ECI1 and ECI2

39. (reversible) (No1)
   (5Z)-dodecenoyl-CoA [peroxisome] + 1.5288e-07 prot_P40939 [extracellular] + 1.5288e-07 prot_Q08426 [extracellular] + 1.5288e-07 prot_O75521 [extracellular] + 1.5288e-07 prot_P42126 [extracellular] -> (2E)-dodecenoyl-CoA [peroxisome]
   Genes: HADHA and EHHADH and ECI1 and ECI2

40. (No2)
   12.8601 prot_Q15067 [extracellular] + pmet_HMR_3350 [peroxisome] -> H2O2 [peroxisome] + trans,cis-myristo-2,5-dienoyl-CoA [peroxisome]
   Genes: ACOX1

41. (No2)
   12.8601 prot_Q15067 [extracellular] + pmet_HMR_3346 [peroxisome] -> H2O2 [peroxisome] + trans,cis-hexadeca-2,7-dienoyl-CoA [peroxisome]
   Genes: ACOX1

42. (No2)
   12.8601 prot_Q15067 [extracellular] + pmet_HMR_3342 [peroxisome] -> H2O2 [peroxisome] + trans,cis-octadeca-2,9-dienoyl-CoA [peroxisome]
   Genes: ACOX1

43. (No2)
   12.8601 prot_Q15067 [extracellular] + pmet_HMR_3338 [peroxisome] -> H2O2 [peroxisome] + trans,cis-2,11-eicosadienoyl-CoA [peroxisome]
   Genes: ACOX1

44. (No2)
   12.8601 prot_Q15067 [extracellular] + pmet_HMR_3334 [peroxisome] -> H2O2 [peroxisome] + trans,cis-2,13-docosadienoyl-CoA [peroxisome]
   Genes: ACOX1

45. (No2)
   12.8601 prot_Q15067 [extracellular] + pmet_HMR_3330 [peroxisome] -> H2O2 [peroxisome] + trans,cis-2,15-tetracosadienoyl-CoA [peroxisome]
   Genes: ACOX1

46. (No2)
   12.8601 prot_Q15067 [extracellular] + pmet_HMR_3326 [peroxisome] -> H2O2 [peroxisome] + trans,cis-2,17-hexacosadienoyl-CoA [peroxisome]
   Genes: ACOX1

47. (arm)
   O2 + palmitoleoyl-CoA -> pmet_HMR_3364  (peroxisome)
   Genes: ACOX3 or ACOX1

48. (No1)
   12.8601 prot_O15254 [extracellular] + pmet_HMR_3364 [peroxisome] -> H2O2 [peroxisome] + trans,cis-hexadeca-2,9-dienoyl-CoA [peroxisome]
   Genes: ACOX3

49. (No1)
   H2O [peroxisome] + trans,cis-hexadeca-2,9-dienoyl-CoA [peroxisome] + 1.5288e-07 prot_P40939 [extracellular] + 1.5288e-07 prot_Q08426 [extracellular] + 1.5288e-07 prot_O75521 [extracellular] + 1.5288e-07 prot_P42126 [extracellular] -> (S)-3-hydroxypalmitoleoyl-CoA [peroxisome]
   Genes: HADHA and EHHADH and ECI1 and ECI2

50. (No1)
   (S)-3-hydroxypalmitoleoyl-CoA [peroxisome] + NAD+ [peroxisome] + 1.5288e-07 prot_Q08426 [extracellular] + 1.5288e-07 prot_P09110 [extracellular] + 1.5288e-07 prot_P51659 [extracellular] -> 3-oxopalmitoleoyl-CoA [peroxisome] + H+ [peroxisome] + NADH [peroxisome]
   Genes: ACAA1 and EHHADH and HSD17B4

51. (No1)
   3-oxopalmitoleoyl-CoA [peroxisome] + CoA [peroxisome] + 1.8769e-05 prot_P09110 [extracellular] + 1.8769e-05 prot_Q9ULV0 [extracellular] -> (7Z)-tetradecenoyl-CoA [peroxisome] + acetyl-CoA [peroxisome]
   Genes: ACAA1 and MYO5B

52. (arm)
   (7Z)-tetradecenoyl-CoA + O2 -> pmet_HMR_3369  (peroxisome)
   Genes: ACOX3 or ACOX1

53. (No1)
   12.8601 prot_O15254 [extracellular] + pmet_HMR_3369 [peroxisome] -> H2O2 [peroxisome] + trans,cis-myristo-2,7-dienoyl-CoA [peroxisome]
   Genes: ACOX3

54. (No1)
   H2O [peroxisome] + trans,cis-myristo-2,7-dienoyl-CoA [peroxisome] + 1.5288e-07 prot_P40939 [extracellular] + 1.5288e-07 prot_Q08426 [extracellular] + 1.5288e-07 prot_O75521 [extracellular] + 1.5288e-07 prot_P42126 [extracellular] -> cis-(3S)-hydroxytetradec-7-enoyl-CoA [peroxisome]
   Genes: HADHA and EHHADH and ECI1 and ECI2

55. (No1)
   cis-(3S)-hydroxytetradec-7-enoyl-CoA [peroxisome] + NAD+ [peroxisome] + 1.5288e-07 prot_Q08426 [extracellular] + 1.5288e-07 prot_P09110 [extracellular] + 1.5288e-07 prot_P51659 [extracellular] -> 3-oxomyrist-7-enoyl-CoA [peroxisome] + H+ [peroxisome] + NADH [peroxisome]
   Genes: ACAA1 and EHHADH and HSD17B4

56. (No1)
   3-oxomyrist-7-enoyl-CoA [peroxisome] + CoA [peroxisome] + 1.8769e-05 prot_P09110 [extracellular] + 1.8769e-05 prot_Q9ULV0 [extracellular] -> (5Z)-dodecenoyl-CoA [peroxisome] + acetyl-CoA [peroxisome]
   Genes: ACAA1 and MYO5B

57. (No2)
   12.8601 prot_Q15067 [extracellular] + pmet_HMR_3369 [peroxisome] -> H2O2 [peroxisome] + trans,cis-myristo-2,7-dienoyl-CoA [peroxisome]
   Genes: ACOX1

58. (No2)
   12.8601 prot_Q15067 [extracellular] + pmet_HMR_3364 [peroxisome] -> H2O2 [peroxisome] + trans,cis-hexadeca-2,9-dienoyl-CoA [peroxisome]
   Genes: ACOX1